Propanoate metabolism in Ruminococcus sp. CAG:353 & sp. 2789STDY5834938 (metagenomic species pangenome msp_0127)
Subsystem of Gut microbiome atlas model msp_0127, a genome-scale metabolic model of Ruminococcus sp. CAG:353 & sp. 2789STDY5834938 (metagenomic species pangenome msp_0127). It holds 13 reactions.
The model file names no subsystems; reactions are grouped by the subsystem or pathway that their identifiers have in BiGG, VMH, KEGG or MetaCyc, so a group may be only a fragment of its pathway.

1. Malonyl-CoA:pyruvate carboxyltransferase, EC 2.1.3.1
   Pyruvate + Malonyl-CoA ⇌ Acetyl-CoA + Oxaloacetate  (cytosol)

2. Propinol adenylate:CoA ligase (AMP-forming), EC 6.2.1.1, 6.2.1.17
   CoA + Propionyladenylate → AMP + Propionyl-CoA  (cytosol)

3. acetyl-CoA:phosphate acetyltransferase, EC 2.3.1.8
   Phosphate + H+ + Propionyl-CoA ⇌ CoA + Propionyl phosphate  (cytosol)

4. ATP:acetate phosphotransferase, EC 2.7.2.1, 2.7.2.15
   ADP + Propionyl phosphate → ATP + H+ + Propionate  (cytosol)

5. Acetyl-CoA:propanoate CoA-transferase, EC 2.8.3.1
   Propionate + Lactoyl-CoA ⇌ Propionyl-CoA + L-Lactate  (cytosol)

6. 2-Hydroxybutyrate:NAD+ oxidoreductase, EC 1.1.1.27
   NADH + H+ + 2-Oxobutyrate → NAD + 2-Hydroxybutyrate  (cytosol)

7. Glycerone-phosphate phospho-lyase, EC 4.2.3.3
   Glycerone-phosphate → Phosphate + H+ + 2-Oxopropanal  (cytosol)

8. Propanoate:CoA ligase (AMP-forming), EC 6.2.1.1, 6.2.1.17
   PPi + Propionyladenylate → ATP + H+ + Propionate  (cytosol)

9. Propane-1,2-diol:NAD+ oxidoreductase, EC 1.1.1.77
   NADH + H+ + L-Lactaldehyde → NAD + 1,2-Propanediol  (cytosol)

10. Propane-1,3-diol:NAD+ 1-oxidoreductase, EC 1.1.1.202
   NADH + H+ + Propanal → NAD + Optal  (cytosol)

11. Lactoyl-CoA hydro-lyase, EC 4.2.1.54
   Lactoyl-CoA ⇌ H2O + Acrylyl-CoA  (cytosol)

12. 2-Hydroxybutane-1,2,3-tricarboxylate hydro-lyase, EC 4.2.1.79
   2-Methylcitrate ⇌ H2O + cis-2-Methylaconitate  (cytosol)

13. Acetyl-CoA:formate C-acetyltransferase, EC 2.3.1.54
   CoA + 2-Oxobutyrate → Formate + Propionyl-CoA  (cytosol)